One subsystem of Lactobacillus acidophilus strain MN-BM-F01 (Tjmoutinho/Lactobacillus), a genome-scale metabolic model of Lactobacillus acidophilus: 47 reactions and 33 genes.
The model file names no subsystems; reactions are grouped by the subsystem or pathway that their identifiers have in BiGG, VMH, KEGG or MetaCyc, so a group may be only a fragment of its pathway.

reaction | equation | compartment | EC | gene rule | PMID
guanosine-3',5'-bis(diphosphate) 3'-diphosphohydrolase | H2O + Guanosine 3',5'-bis(diphosphate) -> PPi + GDP | cytosol | 3.1.7.2 | 1579__SBML_DOT!SBML_DOT__peg_._845 | -
ATP:AMP phosphotransferase | ATP + AMP + H+ <-> 2 ADP | cytosol | 2.7.4.3 | 1579__SBML_DOT!SBML_DOT__peg_._386 | -
2'-Deoxyguanosine 5'-triphosphate:oxydized-thioredoxin 2'-oxidoreductase | GTP + trdrd -> H2O + dGTP + trdox | cytosol | 1.17.4.2 | 1579__SBML_DOT!SBML_DOT__peg_._199 | -
rxn04457 | 5-Hydroxy-2-oxo-4-ureido-2,5-dihydro-1H-imidazole-5-carboxylate -> CO2 + (R)-Allantoin | cytosol | - | - | -
5-phosphoribosylamine:diphosphate phospho-alpha-D-ribosyltransferase (glutamate-amidating) | H2O + L-Glutamine + PRPP -> PPi + L-Glutamate + H+ + 5-Phosphoribosylamine | cytosol | 2.4.2.14 | 1579__SBML_DOT!SBML_DOT__peg_._1373 | -
5-Phospho-D-ribosylamine:glycine ligase (ADP-forming) | ATP + Glycine + 5-Phosphoribosylamine -> ADP + Phosphate + H+ + GAR | cytosol | 6.3.4.13 | 1579__SBML_DOT!SBML_DOT__peg_._1369 | -
10-Formyltetrahydrofolate:5'-phosphoribosylglycinamide formyltransferase | 10-Formyltetrahydrofolate + GAR <-> H+ + Tetrahydrofolate + N-Formyl-GAR | cytosol | 2.1.2.2 | 1579__SBML_DOT!SBML_DOT__peg_._1371 or 1579__SBML_DOT!SBML_DOT__peg_._1371 | -
10-Formyltetrahydrofolate:5'-phosphoribosyl-5-amino-4-imidazolecarboxamide formyltransferase | 10-Formyltetrahydrofolate + AICAR <-> Tetrahydrofolate + FAICAR | cytosol | 2.1.2.3 | 1579__SBML_DOT!SBML_DOT__peg_._1370 and 1579__SBML_DOT!SBML_DOT__peg_._1370 | -
IMP 1,2-hydrolase (decyclizing) | H2O + IMP <-> FAICAR | cytosol | 2.1.2.3, 3.5.4.10 | 1579__SBML_DOT!SBML_DOT__peg_._1370 and 1579__SBML_DOT!SBML_DOT__peg_._1370 | -
5'-Phosphoribosylformylglycinamide:L-glutamine amido-ligase (ADP-forming) | H2O + ATP + L-Glutamine + N-Formyl-GAR -> ADP + Phosphate + L-Glutamate + H+ + 5'-Phosphoribosylformylglycinamidine | cytosol | 6.3.5.3 | 1579__SBML_DOT!SBML_DOT__peg_._1374 and 1579__SBML_DOT!SBML_DOT__peg_._1375 and 1579__SBML_DOT!SBML_DOT__peg_._1376 | -
2-(Formamido)-N1-(5-phosphoribosyl)acetamidine cyclo-ligase (ADP-forming) | ATP + 5'-Phosphoribosylformylglycinamidine <-> ADP + Phosphate + H+ + AIR | cytosol | 6.3.3.1 | 1579__SBML_DOT!SBML_DOT__peg_._1372 or 1579__SBML_DOT!SBML_DOT__peg_._1372 | -
Adenosine 5'-monophosphate phosphohydrolase | H2O + AMP -> Phosphate + Adenosine | cytosol | 3.1.3.5 | 1579__SBML_DOT!SBML_DOT__peg_._1299 | -
Adenosine ribohydrolase | H2O + Adenosine <-> D-Ribose + Adenine | cytosol | 3.2.2.1, 3.2.2.7, 3.2.2.8 | 1579__SBML_DOT!SBML_DOT__peg_._779 | -
Xanthosine ribohydrolase | H2O + Xanthosine <-> D-Ribose + XAN | cytosol | 3.2.2.1, 3.2.2.8 | 1579__SBML_DOT!SBML_DOT__peg_._779 | -
Inosine ribohydrolase | H2O + Inosine <-> D-Ribose + HYXN | cytosol | 3.2.2.1, 3.2.2.2, 3.2.2.8 | 1579__SBML_DOT!SBML_DOT__peg_._779 | -
Guanosine ribohydrolase | H2O + Guanosine <-> D-Ribose + Guanine | cytosol | 3.2.2.1, 3.2.2.8 | 1579__SBML_DOT!SBML_DOT__peg_._779 | -
GMP:diphosphate 5-phospho-alpha-D-ribosyltransferase | PRPP + Guanine -> PPi + H+ + GMP | cytosol | 2.4.2.22, 2.4.2.7, 2.4.2.8 | 1579__SBML_DOT!SBML_DOT__peg_._498 | -
inosine-5'-phosphate:NADP+ oxidoreductase (aminating) | NADPH + 2 H+ + GMP -> NADP + NH3 + IMP | cytosol | 1.6.6.8, 1.7.1.7 | 1579__SBML_DOT!SBML_DOT__peg_._258 | -
IMP:L-aspartate ligase (GDP-forming) | GTP + L-Aspartate + IMP -> Phosphate + GDP + 2 H+ + Adenylosuccinate | cytosol | 6.3.4.4 | 1579__SBML_DOT!SBML_DOT__peg_._257 | -
N6-(1,2-dicarboxyethyl)AMP AMP-lyase (fumarate-forming) | Adenylosuccinate <-> AMP + Fumarate | cytosol | 4.3.2.2 | 1579__SBML_DOT!SBML_DOT__peg_._1378 or 1579__SBML_DOT!SBML_DOT__peg_._1378 | -
1-(5'-Phosphoribosyl)-5-amino-4-(N-succinocarboxamide)-imidazole AMP-lyase | SAICAR <-> H+ + Fumarate + AICAR | cytosol | 4.3.2.2 | 1579__SBML_DOT!SBML_DOT__peg_._1378 or 1579__SBML_DOT!SBML_DOT__peg_._1378 | -
Inosine 5'-monophosphate phosphohydrolase | H2O + IMP -> Phosphate + Inosine | cytosol | 3.1.3.5, 3.1.3.99 | 1579__SBML_DOT!SBML_DOT__peg_._1299 | -
IMP:NAD+ oxidoreductase | H2O + NAD + IMP <-> NADH + H+ + XMP | cytosol | 1.1.1.205 | 1579__SBML_DOT!SBML_DOT__peg_._263 | -
Xanthosine 5'-phosphate phosphohydrolase | H2O + XMP -> Phosphate + Xanthosine | cytosol | 3.1.3.5 | 1579__SBML_DOT!SBML_DOT__peg_._1299 | -
Guanosine 5'-monophosphate phosphohydrolase | H2O + GMP -> Phosphate + Guanosine | cytosol | 3.1.3.5 | 1579__SBML_DOT!SBML_DOT__peg_._1299 | -
ATP:GMP phosphotransferase | ATP + H+ + GMP <-> ADP + GDP | cytosol | 2.7.4.8 | 1579__SBML_DOT!SBML_DOT__peg_._1348 or 1579__SBML_DOT!SBML_DOT__peg_._1348 | -
Guanine aminohydrolase | H2O + H+ + Guanine -> NH3 + XAN | cytosol | 3.5.4.3 | 1579__SBML_DOT!SBML_DOT__peg_._1397 | -
XMP:pyrophosphate phosphoribosyltransferase | PRPP + XAN -> PPi + H+ + XMP | cytosol | 2.4.2.22, 2.4.2.8 | 1579__SBML_DOT!SBML_DOT__peg_._498 or 1579__SBML_DOT!SBML_DOT__peg_._262 | -
IMP:diphosphate phospho-D-ribosyltransferase | PRPP + HYXN -> PPi + H+ + IMP | cytosol | 2.4.2.8 | 1579__SBML_DOT!SBML_DOT__peg_._498 | -
Adenine aminohydrolase | H2O + H+ + Adenine -> NH3 + HYXN | cytosol | 3.5.4.2 | 1579__SBML_DOT!SBML_DOT__peg_._2006 | -
AMP:diphosphate phospho-D-ribosyltransferase | PRPP + Adenine -> PPi + AMP + H+ | cytosol | 2.4.2.7, 2.4.2.8 | 1579__SBML_DOT!SBML_DOT__peg_._1243 | -
ATP:adenosine 5'-phosphotransferase | ATP + Adenosine <-> ADP + AMP + H+ | cytosol | 2.7.1.20, 2.7.1.74 | 1579__SBML_DOT!SBML_DOT__peg_._1441 | -
Adenosine aminohydrolase | H2O + H+ + Adenosine -> NH3 + Inosine | cytosol | 3.5.4.4 | 1579__SBML_DOT!SBML_DOT__peg_._1397 | -
1-(5-Phosphoribosyl)-5-amino-4-carboxyimidazole:L-aspartate ligase (ADP-forming) | ATP + L-Aspartate + 5'-Phosphoribosyl-4-carboxy-5-aminoimidazole -> ADP + Phosphate + H+ + SAICAR | cytosol | 6.3.2.6 | 1579__SBML_DOT!SBML_DOT__peg_._1377 or 1579__SBML_DOT!SBML_DOT__peg_._1372 | -
ADPribose ribophosphohydrolase | H2O + ADPribose -> AMP + 2 H+ + ribose-5-phosphate | cytosol | 3.6.1.-, 3.6.1.13, 3.6.1.21 | 1579__SBML_DOT!SBML_DOT__peg_._1610 or 1579__SBML_DOT!SBML_DOT__peg_._719 | -
ATP:GTP 3'-diphosphotransferase | ATP + GTP <-> AMP + 2 H+ + Guanosine 5'-triphosphate,3'-diphosphate | cytosol | 2.7.6.5 | 1579__SBML_DOT!SBML_DOT__peg_._845 or (1579__SBML_DOT!SBML_DOT__peg_._541 or 1579__SBML_DOT!SBML_DOT__peg_._832) | -
ATP diphosphate-lyase (cyclizing; 3',5'-cyclic-AMP-forming) | ATP -> PPi + H+ + cAMP | cytosol | 4.6.1.1 | 1579__SBML_DOT!SBML_DOT__peg_._540 or 1579__SBML_DOT!SBML_DOT__peg_._540 | -
2',3'-Cyclic AMP 3'-nucleotidohydrolase | H2O + 2',3'-Cyclic AMP -> H+ + 3'-AMP | cytosol | 3.1.4.16 | 1579__SBML_DOT!SBML_DOT__peg_._786 | -
2',3'-Cyclic GMP 3'-nucleotidohydrolase | H2O + 2',3'-Cyclic GMP -> H+ + Gp | cytosol | 3.1.4.16 | 1579__SBML_DOT!SBML_DOT__peg_._786 | -
2'-Deoxyadenosine 5'-triphosphate:oxydized-thioredoxin 2'-oxidoreductase | ATP + trdrd -> H2O + dATP + trdox | cytosol | 1.17.4.2 | 1579__SBML_DOT!SBML_DOT__peg_._199 | -
2'-Deoxyguanosine 5'-monophosphate phosphohydrolase | H2O + dGMP -> Phosphate + Deoxyguanosine | cytosol | 3.1.3.5 | 1579__SBML_DOT!SBML_DOT__peg_._1299 | -
ATP:deoxyguanosine 5'-phosphotransferase | ATP + Deoxyguanosine <-> ADP + H+ + dGMP | cytosol | 2.7.1.113 | ((1579__SBML_DOT!SBML_DOT__peg_._2021 or 1579__SBML_DOT!SBML_DOT__peg_._2022) and (1579__SBML_DOT!SBML_DOT__peg_._2021 or 1579__SBML_DOT!SBML_DOT__peg_._2022)) or (1579__SBML_DOT!SBML_DOT__peg_._2021 or 1579__SBML_DOT!SBML_DOT__peg_._2022) | -
ATP:(d)GMP phosphotransferase | ATP + H+ + dGMP <-> ADP + dGDP | cytosol | 2.7.4.12, 2.7.4.8 | 1579__SBML_DOT!SBML_DOT__peg_._1348 or 1579__SBML_DOT!SBML_DOT__peg_._1348 | -
ATP:deoxyadenosine 5'-phosphotransferase | ATP + Deoxyadenosine <-> ADP + H+ + dAMP | cytosol | 2.7.1.76 | (1579__SBML_DOT!SBML_DOT__peg_._2021 or 1579__SBML_DOT!SBML_DOT__peg_._2022) and (1579__SBML_DOT!SBML_DOT__peg_._2021 or 1579__SBML_DOT!SBML_DOT__peg_._2022) | -
ATP:dAMP phosphotransferase | ATP + H+ + dAMP <-> ADP + dADP | cytosol | 2.7.4.11, 2.7.4.3 | 1579__SBML_DOT!SBML_DOT__peg_._386 | -
2'-Deoxyadenosine 5'-monophosphate phosphohydrolase | H2O + dAMP -> Phosphate + Deoxyadenosine | cytosol | 3.1.3.5 | 1579__SBML_DOT!SBML_DOT__peg_._1299 | -
Deoxyadenosine aminohydrolase | H2O + H+ + Deoxyadenosine -> NH3 + Deoxyinosine | cytosol | 3.5.4.4 | 1579__SBML_DOT!SBML_DOT__peg_._1397 | -

Genes: 1579__SBML_DOT!SBML_DOT__peg_._498, 1579__SBML_DOT!SBML_DOT__peg_._1378, 1579__SBML_DOT!SBML_DOT__peg_._845, 1579__SBML_DOT!SBML_DOT__peg_._258, 1579__SBML_DOT!SBML_DOT__peg_._386, 1579__SBML_DOT!SBML_DOT__peg_._2006, 1579__SBML_DOT!SBML_DOT__peg_._1299, 1579__SBML_DOT!SBML_DOT__peg_._199, 1579__SBML_DOT!SBML_DOT__peg_._2021, 1579__SBML_DOT!SBML_DOT__peg_._2022, 1579__SBML_DOT!SBML_DOT__peg_._779, 1579__SBML_DOT!SBML_DOT__peg_._1243, 1579__SBML_DOT!SBML_DOT__peg_._1373, 1579__SBML_DOT!SBML_DOT__peg_._257, 1579__SBML_DOT!SBML_DOT__peg_._1348, 1579__SBML_DOT!SBML_DOT__peg_._1377, 1579__SBML_DOT!SBML_DOT__peg_._1372, 1579__SBML_DOT!SBML_DOT__peg_._262, 1579__SBML_DOT!SBML_DOT__peg_._1370, 1579__SBML_DOT!SBML_DOT__peg_._1610, 1579__SBML_DOT!SBML_DOT__peg_._719, 1579__SBML_DOT!SBML_DOT__peg_._1369, 1579__SBML_DOT!SBML_DOT__peg_._541, 1579__SBML_DOT!SBML_DOT__peg_._832, 1579__SBML_DOT!SBML_DOT__peg_._540, 1579__SBML_DOT!SBML_DOT__peg_._786, 1579__SBML_DOT!SBML_DOT__peg_._263, 1579__SBML_DOT!SBML_DOT__peg_._1374, 1579__SBML_DOT!SBML_DOT__peg_._1375, 1579__SBML_DOT!SBML_DOT__peg_._1376, 1579__SBML_DOT!SBML_DOT__peg_._1441, 1579__SBML_DOT!SBML_DOT__peg_._1397, 1579__SBML_DOT!SBML_DOT__peg_._1371

Subsystem: Purine metabolism